# Carbon metabolism - Haemophilus influenzae 86-028NP (nontypeable)
KEGG pathway hit01200
Organism: Haemophilus influenzae 86-028NP (nontypeable) (Prokaryotes > Bacteria > other Gammaproteobacteria > Haemophilus)
Derived from the reference map by orthology, which does not show that the pathway is active here.
Class: Pathway map

Carbon metabolism is the most basic aspect of life. This map presents an overall view of central carbon metabolism, where the number of carbons is shown for each compound denoted by a circle, excluding a cofactor (CoA, CoM, THF, or THMPT) that is replaced by an asterisk. The map contains carbon utilization pathways of glycolysis (map00010), pentose phosphate pathway (map00030), and citrate cycle (map00020), and six known carbon fixation pathways (map00710 and map00720) as well as some pathways of methane metabolism (map00680). The six carbon fixation pathways are: (1) reductive pentose phosphate cycle (Calvin cycle) in plants and cyanobacteria that perform oxygenic photosynthesis, (2) reductive citrate cycle in photosynthetic green sulfur bacteria and some chemolithoautotrophs, (3) 3-hydroxypropionate bi-cycle in photosynthetic green nonsulfur bacteria, two variants of 4-hydroxybutyrate pathways in Crenarchaeota called (4) hydroxypropionate-hydroxybutyrate cycle and (5) dicarboxylate-hydroxybutyrate cycle, and (6) reductive acetyl-CoA pathway in methanogenic bacteria.

Pentose phosphate pathway (Pentose phosphate cycle) (module M00004, complete in this genome)
Step 1: beta-D-Glucose 6-phosphate => D-Glucono-1,5-lactone 6-phosphate. beta-D-Glucose 6-phosphate + NADP+ <=> D-Glucono-1,5-lactone 6-phosphate + NADPH + H+ (R02736, EC 1.1.1.363, 1.1.1.49). Catalysed by glucose-6-phosphate 1-dehydrogenase: zwf (NTHI0686). Alternatively: beta-D-Glucose 6-phosphate + NAD+ <=> D-Glucono-1,5-lactone 6-phosphate + NADH + H+ (R10907, EC 1.1.1.363). Catalysed by glucose-6-phosphate 1-dehydrogenase: zwf.
Step 2: D-Glucono-1,5-lactone 6-phosphate => 6-Phospho-D-gluconate. D-Glucono-1,5-lactone 6-phosphate + H2O <=> 6-Phospho-D-gluconate (R02035, EC 3.1.1.31). Catalysed by 6-phosphogluconolactonase: devB (NTHI0685).
Step 3: 6-Phospho-D-gluconate => D-Ribulose 5-phosphate. 6-Phospho-D-gluconate + NADP+ <=> D-Ribulose 5-phosphate + CO2 + NADPH + H+ (R01528, EC 1.1.1.44). Catalysed by 6-phosphogluconate dehydrogenase: gnd (NTHI0681). Alternatively: 6-Phospho-D-gluconate + NAD+ <=> D-Ribulose 5-phosphate + CO2 + NADH + H+ (R10221, EC 1.1.1.343). Catalysed by 6-phosphogluconate dehydrogenase: gnd.
Step 4: D-Ribulose 5-phosphate <=> D-Xylulose 5-phosphate (R01529, EC 5.1.3.1). Catalysed by ribulose-phosphate 3-epimerase: rpe (NTHI0698).
Step 5: From the product of step 3: D-Ribulose 5-phosphate <=> D-Ribose 5-phosphate. D-Ribose 5-phosphate <=> D-Ribulose 5-phosphate (R01056, EC 5.3.1.6). Catalysed by ribose 5-phosphate isomerase A: rpiA (NTHI0595).
Step 6: D-Ribose 5-phosphate + D-Xylulose 5-phosphate <=> Sedoheptulose 7-phosphate + D-Glyceraldehyde 3-phosphate. Sedoheptulose 7-phosphate + D-Glyceraldehyde 3-phosphate <=> D-Ribose 5-phosphate + D-Xylulose 5-phosphate (R01641, EC 2.2.1.1). Catalysed by transketolase: tktA (NTHI1189).
Step 7: Sedoheptulose 7-phosphate + D-Glyceraldehyde 3-phosphate <=> D-Erythrose 4-phosphate + D-Fructose 6-phosphate (R08575, EC 2.2.1.2). Catalysed by transaldolase: talB (NTHI1293).
Step 8: D-Erythrose 4-phosphate + D-Xylulose 5-phosphate <=> D-Fructose 6-phosphate + D-Glyceraldehyde 3-phosphate. D-Fructose 6-phosphate + D-Glyceraldehyde 3-phosphate <=> D-Erythrose 4-phosphate + D-Xylulose 5-phosphate (R01067, EC 2.2.1.1). Catalysed by transketolase: tktA.
Step 9: D-Fructose 6-phosphate <=> alpha-D-Glucose 6-phosphate. alpha-D-Glucose 6-phosphate <=> D-Fructose 6-phosphate (R13199, EC 5.3.1.9). Catalysed by glucose-6-phosphate isomerase: pgi (NTHI1475).
Step 10: alpha-D-Glucose 6-phosphate <=> beta-D-Glucose 6-phosphate (R02739, EC 5.3.1.9). Catalysed by glucose-6-phosphate isomerase: pgi.

Glycolysis, core module involving three-carbon compounds (module M00002, complete in this genome)
Step 1: Glycerone phosphate <=> D-Glyceraldehyde 3-phosphate. D-Glyceraldehyde 3-phosphate <=> Glycerone phosphate (R01015, EC 5.3.1.1). Catalysed by triosephosphate isomerase (TIM): tpiA (NTHI0800).
Step 2: D-Glyceraldehyde 3-phosphate <=> 3-Phospho-D-glyceroyl phosphate. D-Glyceraldehyde 3-phosphate + Orthophosphate + NAD+ <=> 3-Phospho-D-glyceroyl phosphate + NADH + H+ (R01061, EC 1.2.1.12). Catalysed by glyceraldehyde 3-phosphate dehydrogenase (phosphorylating): gapA (NTHI0001).
Step 3: 3-Phospho-D-glyceroyl phosphate <=> 3-Phospho-D-glycerate. ATP + 3-Phospho-D-glycerate <=> ADP + 3-Phospho-D-glyceroyl phosphate (R01512, EC 2.7.2.3). Catalysed by phosphoglycerate kinase: pgk (NTHI0651).
Step 4: 3-Phospho-D-glycerate <=> 2-Phospho-D-glycerate. 2-Phospho-D-glycerate <=> 3-Phospho-D-glycerate (R01518, EC 5.4.2.11). Catalysed by 2,3-bisphosphoglycerate-dependent phosphoglycerate mutase: gpmA (NTHI0916).
Step 5: 2-Phospho-D-glycerate <=> Phosphoenolpyruvate. 2-Phospho-D-glycerate <=> Phosphoenolpyruvate + H2O (R00658, EC 4.2.1.11). Catalysed by enolase 1/2/3: eno (NTHI1103).
Step 6: Phosphoenolpyruvate => Pyruvate. ATP + Pyruvate <=> ADP + Phosphoenolpyruvate (R00200, EC 2.7.1.40). Catalysed by pyruvate kinase: pykA (NTHI1479).

Citrate cycle, second carbon oxidation, 2-oxoglutarate => oxaloacetate (module M00011, complete in this genome)
Step 1: 2-Oxoglutarate + Enzyme N6-(lipoyl)lysine => [Dihydrolipoyllysine-residue succinyltransferase] S-succinyldihydrolipoyllysine. 2-Oxoglutarate + Thiamin diphosphate <=> 3-Carboxy-1-hydroxypropyl-ThPP + CO2 (R00621, EC 1.2.4.2). Catalysed by 2-oxoglutarate dehydrogenase E1 component: sucA (NTHI1964). Then: 3-Carboxy-1-hydroxypropyl-ThPP + Enzyme N6-(lipoyl)lysine <=> [Dihydrolipoyllysine-residue succinyltransferase] S-succinyldihydrolipoyllysine + Thiamin diphosphate (R03316, EC 1.2.4.2). Catalysed by 2-oxoglutarate dehydrogenase E1 component: sucA. Alternatively: 2-Oxoglutarate + Enzyme N6-(lipoyl)lysine <=> [Dihydrolipoyllysine-residue succinyltransferase] S-succinyldihydrolipoyllysine + CO2 (R01700, EC 1.2.4.2). Catalysed by 2-oxoglutarate dehydrogenase E1 component: sucA.
Step 2: [Dihydrolipoyllysine-residue succinyltransferase] S-succinyldihydrolipoyllysine => Succinyl-CoA + Enzyme N6-(dihydrolipoyl)lysine. Succinyl-CoA + Enzyme N6-(dihydrolipoyl)lysine <=> CoA + [Dihydrolipoyllysine-residue succinyltransferase] S-succinyldihydrolipoyllysine (R02570, EC 2.3.1.61). Catalysed by 2-oxoglutarate dehydrogenase E2 component (dihydrolipoamide succinyltransferase): sucB (NTHI1963).
Step 3: Enzyme N6-(dihydrolipoyl)lysine => Enzyme N6-(lipoyl)lysine. Enzyme N6-(dihydrolipoyl)lysine + NAD+ <=> Enzyme N6-(lipoyl)lysine + NADH + H+ (R07618, EC 1.8.1.4). Catalysed by dihydrolipoyl dehydrogenase: lpdA (NTHI1935).
Step 4: Succinyl-CoA <=> Succinate. ATP + Succinate + CoA <=> ADP + Orthophosphate + Succinyl-CoA (R00405, EC 6.2.1.5). Catalysed by succinyl-CoA synthetase alpha subunit: sucD (NTHI1368); succinyl-CoA synthetase beta subunit: sucC (NTHI1367).
Step 5: Succinate <=> Fumarate. Quinone + Succinate <=> Hydroquinone + Fumarate (R02164, EC 1.3.5.1). Catalysed by succinate dehydrogenase flavoprotein subunit: frdA (NTHI1002); succinate dehydrogenase iron-sulfur subunit: frdB (NTHI1000); succinate dehydrogenase subunit C: frdC (NTHI0999); succinate dehydrogenase subunit D: frdD (NTHI0998).
Step 6: Fumarate <=> (S)-Malate. (S)-Malate <=> Fumarate + H2O (R01082, EC 4.2.1.2). Catalysed by fumarate hydratase, class II: fumC (NTHI1749).
Step 7: (S)-Malate <=> Oxaloacetate. (S)-Malate + NAD+ <=> Oxaloacetate + NADH + H+ (R00342, EC 1.1.1.37). Catalysed by malate dehydrogenase: mdh (NTHI1381).

Serine biosynthesis, glycerate-3P => serine (module M00020, complete in this genome)
Step 1: 3-Phospho-D-glycerate => 3-Phosphonooxypyruvate. 3-Phospho-D-glycerate + NAD+ <=> 3-Phosphonooxypyruvate + NADH + H+ (R01513, EC 1.1.1.95). Catalysed by D-3-phosphoglycerate dehydrogenase / 2-oxoglutarate reductase: serA (NTHI0596).
Step 2: 3-Phosphonooxypyruvate => O-Phospho-L-serine. O-Phospho-L-serine + 2-Oxoglutarate <=> 3-Phosphonooxypyruvate + L-Glutamate (R04173, EC 2.6.1.52). Catalysed by phosphoserine aminotransferase: serC (NTHI1335).
Step 3: O-Phospho-L-serine => L-Serine. O-Phospho-L-serine + H2O <=> L-Serine + Orthophosphate (R00582, EC 3.1.3.3). Catalysed by phosphoserine phosphatase: serB (NTHI1192).

Cysteine biosynthesis, serine => cysteine (module M00021, complete in this genome)
Step 1: L-Serine => O-Acetyl-L-serine. L-Serine + Acetyl-CoA <=> O-Acetyl-L-serine + CoA (R00586, EC 2.3.1.30). Catalysed by serine O-acetyltransferase: cysE (NTHI0861).
Step 2: O-Acetyl-L-serine + Hydrogen sulfide => L-Cysteine. O-Acetyl-L-serine + Hydrogen sulfide <=> L-Cysteine + Acetate (R00897, EC 2.5.1.47). Catalysed by cysteine synthase: cysK (NTHI1269).

Phosphate acetyltransferase-acetate kinase pathway, acetyl-CoA => acetate (module M00579, complete in this genome)
Step 1: Acetyl-CoA <=> Acetyl phosphate. Acetyl-CoA + Orthophosphate <=> CoA + Acetyl phosphate (R00230, EC 2.3.1.8). Catalysed by phosphate acetyltransferase: pta (NTHI1374).
Step 2: Acetyl phosphate <=> Acetate. ATP + Acetate <=> ADP + Acetyl phosphate (R00315, EC 2.7.2.1). Catalysed by acetate kinase: ackA (NTHI1375).

Reductive pentose phosphate cycle (Calvin cycle) (module M00165, partly present)
Step 1: CO2 + D-Ribulose 1,5-bisphosphate => 3-Phospho-D-glycerate. Reaction R00024. No gene is listed for this step.
Step 2: 3-Phospho-D-glycerate <=> 3-Phospho-D-glyceroyl phosphate. Reaction R01512 (pgk), as in step 3 of module M00002.
Step 3: 3-Phospho-D-glyceroyl phosphate <=> D-Glyceraldehyde 3-phosphate. Reaction R01061 (gapA), as in step 2 of module M00002.
Step 4: D-Glyceraldehyde 3-phosphate <=> Glycerone phosphate. Reaction R01015 (tpiA), as in step 1 of module M00002.
Step 5: D-Glyceraldehyde 3-phosphate + Glycerone phosphate <=> D-Fructose 1,6-bisphosphate. D-Fructose 1,6-bisphosphate <=> Glycerone phosphate + D-Glyceraldehyde 3-phosphate (R01068, EC 4.1.2.13). Catalysed by fructose-bisphosphate aldolase, class II: fba (NTHI0650).
Step 6: D-Fructose 1,6-bisphosphate => D-Fructose 6-phosphate. D-Fructose 1,6-bisphosphate + H2O <=> D-Fructose 6-phosphate + Orthophosphate (R00762, EC 3.1.3.11). Catalysed by fructose-1,6-bisphosphatase II: glpX (NTHI0789); fructose-1,6-bisphosphatase I: fbp (NTHI1394).
Step 7: D-Fructose 6-phosphate + D-Glyceraldehyde 3-phosphate <=> D-Erythrose 4-phosphate + D-Xylulose 5-phosphate. Reaction R01067 (tktA), as in step 8 of module M00004.
Step 8: D-Erythrose 4-phosphate + Glycerone phosphate => Sedoheptulose 1,7-bisphosphate. Sedoheptulose 1,7-bisphosphate <=> Glycerone phosphate + D-Erythrose 4-phosphate (R01829, EC 4.1.2.13). Catalysed by fructose-bisphosphate aldolase, class II: fba.
Step 9: From the product of step 7: D-Erythrose 4-phosphate + D-Fructose 6-phosphate <=> Sedoheptulose 7-phosphate + D-Glyceraldehyde 3-phosphate. Reaction R08575 (talB), as in step 7 of module M00004.
Step 10: From the product of step 8: Sedoheptulose 1,7-bisphosphate => Sedoheptulose 7-phosphate. Reaction R01845. No gene is listed for this step.
Step 11: Sedoheptulose 7-phosphate + D-Glyceraldehyde 3-phosphate <=> D-Ribose 5-phosphate + D-Xylulose 5-phosphate. Reaction R01641 (tktA), as in step 6 of module M00004.
Step 12: D-Ribose 5-phosphate <=> D-Ribulose 5-phosphate. Reaction R01056 (rpiA), as in step 5 of module M00004.
Step 13: From the product of step 11: D-Xylulose 5-phosphate <=> D-Ribulose 5-phosphate. Reaction R01529 (rpe), as in step 4 of module M00004.
Step 14: D-Ribulose 5-phosphate => D-Ribulose 1,5-bisphosphate. Reaction R01523. No gene is listed for this step.

Formaldehyde assimilation, serine pathway (module M00346, partly present)
Step 1: Glycine => L-Serine. 5,10-Methylenetetrahydrofolate + Glycine + H2O <=> Tetrahydrofolate + L-Serine (R00945, EC 2.1.2.1). Catalysed by glycine hydroxymethyltransferase: glyA (NTHI1054).
Step 2: L-Serine => Hydroxypyruvate. Reaction R00588. No gene is listed for this step.
Step 3: Hydroxypyruvate => D-Glycerate. D-Glycerate + NAD+ <=> Hydroxypyruvate + NADH + H+ (R01388, EC 1.1.1.29). Catalysed by glycerate dehydrogenase: NTHI1577.
Step 4: D-Glycerate => 2-Phospho-D-glycerate. Reaction R08572. No gene is listed for this step.
Step 5: 2-Phospho-D-glycerate <=> Phosphoenolpyruvate. Reaction R00658 (eno), as in step 5 of module M00002.
Step 6: Phosphoenolpyruvate => Oxaloacetate. Orthophosphate + Oxaloacetate <=> H2O + Phosphoenolpyruvate + CO2 (R00345, EC 4.1.1.31). Catalysed by phosphoenolpyruvate carboxylase: ppc (NTHI1403).
Step 7: Oxaloacetate <=> (S)-Malate. Reaction R00342 (mdh), as in step 7 of module M00011.
Step 8: (S)-Malate => L-Malyl-CoA. Reaction R01256. No gene is listed for this step.
Step 9: L-Malyl-CoA <=> Glyoxylate. Reaction R00473. No gene is listed for this step.
Step 10: Glyoxylate => Glycine. Reaction R00588. No gene is listed for this step.

Further reactions
  Acetyl-CoA => Malonyl-CoA. ATP + Acetyl-CoA + HCO3- <=> ADP + Orthophosphate + Malonyl-CoA (R00742, EC 6.4.1.2). Catalysed by acetyl-CoA carboxylase, biotin carboxylase subunit: accC (NTHI1145); acetyl-CoA carboxylase carboxyl transferase subunit alpha: accA (NTHI0528); acetyl-CoA carboxylase carboxyl transferase subunit beta: accD (NTHI1904); acetyl-CoA carboxylase biotin carboxyl carrier protein: accB (NTHI1144).
  Acetoacetyl-CoA <=> Acetyl-CoA. 2 Acetyl-CoA <=> CoA + Acetoacetyl-CoA (R00238, EC 2.3.1.9). Catalysed by acetyl-CoA C-acetyltransferase: atoB (NTHI0932).
  D-Fructose 6-phosphate => D-Fructose 1,6-bisphosphate. ATP + D-Fructose 6-phosphate <=> ADP + D-Fructose 1,6-bisphosphate (R00756, EC 2.7.1.11). Catalysed by 6-phosphofructokinase 1: pfkA (NTHI1154).
  Hydrogen peroxide => Oxygen. 2 Hydrogen peroxide <=> Oxygen + 2 H2O (R00009, EC 1.11.1.6). Catalysed by catalase: hktE (NTHI1099).
  Glycine => Ammonia. Glycine + Tetrahydrofolate + NAD+ <=> 5,10-Methylenetetrahydrofolate + Ammonia + CO2 + NADH + H+ (R01221, EC 1.4.1.27). Catalysed by dihydrolipoyl dehydrogenase: lpdA.
  10-Formyltetrahydrofolate => 5,10-Methenyltetrahydrofolate. 5,10-Methenyltetrahydrofolate + H2O <=> 10-Formyltetrahydrofolate + H+ (R01655, EC 3.5.4.9). Catalysed by methylenetetrahydrofolate dehydrogenase (NADP+) / methenyltetrahydrofolate cyclohydrolase: folD (NTHI0864).
  5,10-Methenyltetrahydrofolate => 5,10-Methylenetetrahydrofolate. 5,10-Methylenetetrahydrofolate + NADP+ <=> 5,10-Methenyltetrahydrofolate + NADPH (R01220, EC 1.5.1.5). Catalysed by methylenetetrahydrofolate dehydrogenase (NADP+) / methenyltetrahydrofolate cyclohydrolase: folD.
  5,10-Methylenetetrahydrofolate => 5-Methyltetrahydrofolate. 5-Methyltetrahydrofolate + NAD+ <=> 5,10-Methylenetetrahydrofolate + NADH + H+ (R07168, EC 1.5.1.54). Catalysed by methylenetetrahydrofolate reductase (NADH): metF (NTHI1686).
  2-Dehydro-3-deoxy-6-phospho-D-gluconate <=> D-Glyceraldehyde 3-phosphate + Pyruvate (R05605, EC 4.1.2.14). Catalysed by 2-dehydro-3-deoxyphosphogluconate aldolase / (4S)-4-hydroxy-2-oxoglutarate aldolase: eda (NTHI0055).
  Oxaloacetate => Phosphoenolpyruvate. ATP + Oxaloacetate <=> ADP + Phosphoenolpyruvate + CO2 (R00341, EC 4.1.1.49). Catalysed by phosphoenolpyruvate carboxykinase (ATP): pckA (NTHI0973).
  (S)-Malate <=> Pyruvate + CO2. (S)-Malate + NADP+ <=> Pyruvate + CO2 + NADPH + H+ (R00216, EC 1.1.1.40). Catalysed by malate dehydrogenase (oxaloacetate-decarboxylating)(NADP+): mao2 (NTHI1920).
  Dihydrolipoylprotein => Lipoylprotein. Dihydrolipoylprotein + NAD+ <=> Lipoylprotein + NADH + H+ (R03815, EC 1.8.1.4). Catalysed by dihydrolipoyl dehydrogenase: lpdA.
  D-Ribose 5-phosphate <=> 5-Phospho-alpha-D-ribose 1-diphosphate. ATP + D-Ribose 5-phosphate <=> AMP + 5-Phospho-alpha-D-ribose 1-diphosphate (R01049, EC 2.7.6.1). Catalysed by ribose-phosphate pyrophosphokinase: prsA (NTHI1433).
  Pyruvate => Acetyl-CoA. Pyruvate + CoA + NAD+ <=> Acetyl-CoA + CO2 + NADH + H+ (R00209, EC 1.2.1.104). Catalysed by pyruvate dehydrogenase E1 component: aceE (NTHI1933); dihydrolipoyl dehydrogenase: lpdA; pyruvate dehydrogenase E2 component (dihydrolipoyllysine-residue acetyltransferase): aceF (NTHI1934).
  2-Oxoglutarate => Succinyl-CoA. 2-Oxoglutarate + CoA + NAD+ <=> Succinyl-CoA + CO2 + NADH + H+ (R08549, EC 1.2.1.105). Catalysed by 2-oxoglutarate dehydrogenase E1 component: sucA; dihydrolipoyl dehydrogenase: lpdA; 2-oxoglutarate dehydrogenase E2 component (dihydrolipoamide succinyltransferase): sucB.
  alpha-D-Glucose 6-phosphate <=> beta-D-Fructose 6-phosphate (R02740, EC 5.3.1.9). Catalysed by glucose-6-phosphate isomerase: pgi.
  L-Serine => Ammonia + Pyruvate. L-Serine <=> Pyruvate + Ammonia (R00220, EC 4.3.1.17, 4.3.1.19). Catalysed by L-serine dehydratase: sdaA (NTHI0397); threonine dehydratase: thd1 (NTHI0896).
  Ammonia => Carbamoyl phosphate. ATP + Ammonia + HCO3- <=> ADP + Carbamoyl phosphate + H2O (R00150, EC 2.7.2.2). Catalysed by carbamate kinase: arcC (NTHI0734).
  Formate => CO2. Formate + NAD+ <=> H+ + CO2 + NADH (R00519, EC 1.17.1.9). Catalysed by formate dehydrogenase major subunit: fdxG (NTHI0007); formate dehydrogenase iron-sulfur subunit: fdxH (NTHI0010); formate dehydrogenase subunit gamma: fdxI (NTHI0011).
  Formaldehyde => Formate. S-Formylglutathione + H2O <=> Formate + Glutathione (R00527, EC 3.1.2.12). Catalysed by S-formylglutathione hydrolase: NTHI0275.

Modules complete in this genome
  Serine biosynthesis, glycerate-3P => serine (M00020)
  Cysteine biosynthesis, serine => cysteine (M00021)
  Citrate cycle, second carbon oxidation, 2-oxoglutarate => oxaloacetate (M00011)
  Glycolysis, core module involving three-carbon compounds (M00002)
  Pentose phosphate pathway (Pentose phosphate cycle) (M00004)
  PRPP biosynthesis, ribose-5P => PRPP (M00005)
  Pentose phosphate pathway, oxidative phase, glucose-6P => ribulose-5P (M00006)
  Pentose phosphate pathway, non-oxidative phase, fructose-6P => ribose-5P (M00007)
  Phosphate acetyltransferase-acetate kinase pathway, acetyl-CoA => acetate (M00579)
  CAM (Crassulacean acid metabolism), dark (M00168)
  Pyruvate oxidation, pyruvate => acetyl-CoA (M00307)
